One subsystem of Gemmata_massiliana (AuReMe/HoloInteract), a genome-scale metabolic model of Gemmata massiliana: 5 reactions and 6 genes.

1. transketolase
   D-sedoheptulose 7-phosphate + D-glyceraldehyde 3-phosphate <-> D-ribose 5-phosphate + D-xylulose 5-phosphate  (cytosol)
   Genes: SOIL9_RS40175

2. ribose 5-phosphate isomerase B
   D-ribose 5-phosphate <-> D-ribulose 5-phosphate  (cytosol)
   Genes: (SOIL9_RS03795) or (SOIL9_RS32855)

3. ribulose-phosphate 3-epimerase
   D-ribulose 5-phosphate <-> D-xylulose 5-phosphate  (cytosol)
   Genes: SOIL9_RS06125

4. transketolase
   D-erythrose 4-phosphate + D-xylulose 5-phosphate <-> β-D-fructofuranose 6-phosphate + D-glyceraldehyde 3-phosphate  (cytosol)
   Genes: SOIL9_RS40175

5. transaldolase
   D-sedoheptulose 7-phosphate + D-glyceraldehyde 3-phosphate <-> β-D-fructofuranose 6-phosphate + D-erythrose 4-phosphate  (cytosol)
   Genes: (SOIL9_RS10020) or (SOIL9_RS21335)

Subsystem: formaldehyde assimilation II (assimilatory RuMP Cycle)